One subsystem of AGORA2 Bacillus cereus R309803, a genome-scale metabolic model of Bacillus cereus R309803, version 2.01: 17 reactions and 33 genes.

reaction | equation | compartment | EC | gene rule | PMID
Allulose 6-phosphate epimerase | Allulose 6-phosphate <=> D-Fructose 6-phosphate | cytosol | 5.1.3, 5.1.3.- | BCERE0009_RS24865 | -
ADP:D-fructose-6-phosphate 1-phosphotransferase | ADP + D-Fructose 6-phosphate <=> AMP + D-Fructose 1,6-bisphosphate + proton | cytosol | - | WP_001132842.1 or BCERE0009_RS02905 | -
ITP:D-fructose-6-phosphate 1-phosphotransferase | D-Fructose 6-phosphate + ITP(3-) <=> D-Fructose 1,6-bisphosphate + proton + IDP(3-) | cytosol | - | WP_000148213.1 or BCERE0009_RS00050 or BCERE0009_RS00045 | -
Mannose-6-Phosphate Isomerase | D-Mannose 6-phosphate <=> D-Fructose 6-phosphate | cytosol | 5.3.1.8 | BCERE0009_RS27020 or BCERE0009_RS13165 | -
UTP:D-Fructose-6-Phosphate 1-Phosphotransferase | D-Fructose 6-phosphate + UTP => D-Fructose 1,6-bisphosphate + proton + UDP | cytosol | - | WP_000148213.1 or BCERE0009_RS00045 or BCERE0009_RS00050 | -
ATP:erythritol 4-phosphotransferase | ATP + Erythritol <=> ADP + D-Erythritol 4-phosphate | cytosol | - | BCERE0009_RS04525 or WP_000759999.1 | -
D-Fructose 1-Phosphate D-Glyceraldehyde-3-Phosphate-Lyase | D-Fructose 1-phosphate <=> Dihydroxyacetone phosphate + D-Glyceraldehyde | cytosol | 4.1.2.13 | BCERE0009_RS25060 | -
Triokinase | ATP + D-Glyceraldehyde => ADP + Glyceraldehyde 3-phosphate + proton | cytosol | 2.7.1.28 | BCERE0009_RS03625 or BCERE0009_RS01060 or BCERE0009_RS01565 or BCERE0009_RS09670 or BCERE0009_RS12105 or BCERE0009_RS01365 or WP_000869579.1 or BCERE0009_RS06225 or BCERE0009_RS09995 | -
Fructose-2, 6-Bisphosphate 2-Phosphatase | beta-D-fructofuranose 2,6-bisphosphate(4-) + Water => D-Fructose 6-phosphate + hydrogenphosphate | cytosol | 3.1.3.46 | BCERE0009_RS18940 or WP_000278492.1 | -
Fucokinase | ATP + L-fucose => ADP + L-Fucose 1-phosphate + proton | cytosol | 2.7.1.52 | BCERE0009_RS17080 or WP_000640826.1 | -
mannose-1-phosphate guanylyltransferase | GTP + proton + D-Mannose 1-phosphate => GDP-alpha-D-mannose(2-) + Diphosphate | cytosol | 2.7.7.13 | (WP_000547465.1 or BCERE0009_RS19775) or (BCERE0009_RS19775 or WP_000547465.1) | -
Mannose-1-Phosphate Guanylyltransferase (GDP) | GDP + proton + D-Mannose 1-phosphate => GDP-alpha-D-mannose(2-) + hydrogenphosphate | cytosol | 2.7.7.22 | BCERE0009_RS12380 or BCERE0009_RS12380 | -
Phosphomannomutase | D-Mannose 1-phosphate <=> D-Mannose 6-phosphate | cytosol | 5.4.2.8 | BCERE0009_RS19775 | -
salicylaldehyde:NAD+ oxidoreductase | Water + Nicotinamide adenine dinucleotide + Salicylaldehyde <=> 2 proton + Nicotinamide adenine dinucleotide - reduced + Salicylic acid, o-Hydroxybenzoic acid | cytosol | - | WP_000414854.1 or WP_001290614.1 or BCERE0009_RS17515 or BCERE0009_RS10940 | -
xylose isomerase | D-glucose <=> D-Fructose | cytosol | 5.3.1.5 | WP_000103667.1 or BCERE0009_RS23240 | -
Hexokinase (D-Fructose:ATP) | ATP + D-Fructose => ADP + D-Fructose 6-phosphate + proton | cytosol | 2.7.1.1, 2.7.1.4 | - | -
UTP:D-Tagatose 6-phosphate 1-phosphotransferase | D-Tagatose 6-phosphate + UTP <=> proton + D-Tagatose 1,6-biphosphate + UDP | cytosol | - | WP_000148213.1 or BCERE0009_RS00050 or BCERE0009_RS00045 | -

Subsystem: Fructose and mannose metabolism